Pyruvate metabolism in an organism or community that the file does not name
Subsystem of Model Exported from COBRA Toolbox (emilpaulitz/PCM), a genome-scale metabolic model of an organism or community that the file does not name. It holds 15 reactions and 8 genes.

1. (S)-malate:NADP+ oxidoreductase (R00343), EC 1.1.1.82
   NADP+ + Malate <-> NADPH + Oxaloacetate + H+, proton  (chloroplast)
   Genes: ATCol_0_5G55590

2. phosphate:oxaloacetate carboxy-lyase (adding phosphate;phosphoenolpyruvate-forming) (R00345), EC 4.1.1.31
   Orthophosphate + Oxaloacetate + H+, proton -> H2O, water + CO2, carbon dioxide + Phosphoenolpyruvate  (chloroplast)
   Note: Imported from aragem model, gpr from Uniprot

3. acetyl-CoA:3-methyl-2-oxobutanoate C-acetyltransferase (thioester-hydrolysing, carboxymethyl-forming); (R01213), EC 2.3.3.13
   H2O, water + [FA0705] CoA 2:0 [Acetyl coenzyme A] + 3-Methyl-2-oxobutanoate -> CoA + H+, proton + alpha-Isopropylmalate  (chloroplast)
   Genes: ATCol_0_1G26630 or ATCol_0_1G64950 or ATCol_0_5G29040 or ATCol_0_5G29050

4. pyruvate:pyruvate acetaldehydetransferase (decarboxylating); (R00006), EC 2.2.1.6
   2 Pyruvate + H+, proton -> CO2, carbon dioxide + 2-Acetolactate  (chloroplast)
   Genes: ATCol_0_3G42980

5. (R)-S-Lactoylglutathione methylglyoxal-lyase (isomerizing) (R02530), EC 4.4.1.5
   (R)-S-Lactoylglutathione <-> Glutathione + H+, proton + Methylglyoxal  (chloroplast)
   Genes: At1g67280

6. acetaldehyde:NAD+ oxidoreductase (CoA-acetylating) (R00228), EC 1.2.1.10
   NAD+ + CoA + Acetaldehyde <-> NADH + [FA0705] CoA 2:0 [Acetyl coenzyme A] + H+, proton  (chloroplast)
   Note: Imported from aragem model, gpr from Uniprot

7. pyruvaldehyde:NAD+ oxidoreductase; (R00203), EC 1.2.1.22, 1.2.1.23
   H2O, water + NAD+ + Methylglyoxal -> NADH + Pyruvate + 2 H+, proton  (chloroplast)
   Note: Evidence and GPR from Uniprot or BRENDA

8. ATP:pyruvate,water phosphotransferase (R00199), EC 2.7.9.2
   H2O, water + Adenosine 5-triphosphate + Pyruvate -> Orthophosphate + Adenosine 5-monophosphate + Phosphoenolpyruvate + 2 H+, proton  (chloroplast)
   Note: Evidence and GPR from Uniprot or BRENDA

9. pyruvate:carbon-dioxide ligase (ADP-forming) (R00344), EC 6.4.1.1
   Adenosine 5-triphosphate + Pyruvate + Bicarbonate -> Adenosine 5-diphosphate + Orthophosphate + Oxaloacetate + H+, proton  (chloroplast)
   Note: Evidence and GPR from Uniprot or BRENDA

10. 2-oxopropanal:NADP+ oxidoreductase (R00205), EC 1.2.1.49
   H2O, water + NADP+ + Methylglyoxal -> NADPH + Pyruvate + 2 H+, proton  (chloroplast)
   Note: Evidence and GPR from Uniprot or BRENDA

11. acetaldehyde:NAD+ oxidoreductase (R00710), EC 1.2.1.3, 1.2.1.5
   H2O, water + NAD+ + Acetaldehyde -> NADH + Acetate + 2 H+, proton  (chloroplast)
   Genes: At4g34240
   Note: Imported from aragem model, gpr from Uniprot

12. acetaldehyde:NADP+ oxidoreductase (R00711), EC 1.2.1.4, 1.2.1.5
   H2O, water + NADP+ + Acetaldehyde -> NADPH + Acetate + 2 H+, proton  (chloroplast)
   Note: Imported from aragem model, gpr from Uniprot

13. (S)-malate hydro-lyase (fumarate-forming) (R01082), EC 4.2.1.2
   Malate <-> H2O, water + Fumarate  (chloroplast)
   Note: Imported from aragem model, gpr from Uniprot

14. succinate:quinone oxidoreductase (R02164), EC 1.3.5.1
   Quinone + Succinate -> 2 H+, proton + Fumarate + Hydroquinone  (chloroplast)
   Note: Imported from aragem model, gpr from Uniprot

15. (S)-malate:NAD+ oxidoreductase (decarboxylating) (R00214), EC 1.1.1.38, 1.1.1.39
   NAD+ + Malate -> NADH + CO2, carbon dioxide + Pyruvate  (chloroplast)
   Note: Imported from aragem model, gpr from Uniprot

Genes: ATCol_0_3G42980, ATCol_0_5G55590, ATCol_0_1G26630, ATCol_0_1G64950, ATCol_0_5G29040, ATCol_0_5G29050, At4g34240, At1g67280